One subsystem of AGORA2 Helicobacter pylori NQ4044, a genome-scale metabolic model of Helicobacter pylori NQ4044, version 2.01: 8 reactions and 5 genes.
Reactions are grouped by the subsystem they have in other AGORA2 strains.

reaction | equation | compartment | EC | gene rule | PMID
acetyl-CoA C-acyltransferase (butanoyl-CoA) (r) | Acetyl-CoA + Butanoyl-CoA ⇌ 3-Oxohexanoyl-CoA + CoA | cytoplasm | 2.3.1.16 | AYS04_RS04400 or AYS04_RS04400 or WP_001006917.1 | -
acetyl-CoA C-acyltransferase (hexanoyl-CoA) (r) | Acetyl-CoA + Hexanoyl-CoA (n-C6:0CoA) ⇌ 3-Oxooctanoyl-CoA + CoA | cytoplasm | 2.3.1.16 | AYS04_RS04400 | -
acetyl-CoA C-acyltransferase (octanoyl-CoA) (r) | Acetyl-CoA + Octanoyl-CoA (n-C8:0CoA) ⇌ 3-Oxodecanoyl-CoA + CoA | cytoplasm | 2.3.1.16 | AYS04_RS04400 | -
acetyl-CoA C-acyltransferase (decanoyl-CoA) (r) | Acetyl-CoA + Decanoyl-CoA (n-C10:0CoA) ⇌ 3-Oxododecanoyl-CoA + CoA | cytoplasm | 2.3.1.16 | AYS04_RS04400 | -
acetyl-CoA C-acyltransferase (dodecanoyl-CoA) (r) | Acetyl-CoA + Dodecanoyl-CoA (n-C12:0CoA) ⇌ 3-Oxotetradecanoyl-CoA + CoA | cytoplasm | 2.3.1.16 | AYS04_RS04400 | -
acetyl-CoA C-acyltransferase (tetradecanoyl-CoA) (r) | Acetyl-CoA + Tetradecanoyl-CoA (n-C14:0CoA) ⇌ 3-oxopalmitoyl-CoA(4-) + CoA | cytoplasm | 2.3.1.16 | AYS04_RS04400 | -
O-Acylcarnitine acylhydrolase | H2O + O-Acylcarnitine ⇌ R total + L-Carnitine + H+ | cytoplasm | - | WP_000542155.1 | -
Acetyl Coenzyme A Acp Transacylase | acyl carrier protein + Acetyl-CoA ⇌ Acetyl-ACP + CoA | cytoplasm | 2.3.1.38 | AYS04_RS01535 and AYS04_RS03760 | -

Genes: AYS04_RS04400, WP_001006917.1, WP_000542155.1, AYS04_RS01535, AYS04_RS03760

Subsystem: Fatty acid oxidation